KBase model GCF_000008025.1: Alanine, aspartate and glutamate metabolism
Organism: Wolbachia endosymbiont of Drosophila melanogaster
8 reactions and 6 genes.
The model file names no subsystems; reactions are grouped by the subsystem or pathway that their identifiers have in BiGG, VMH, KEGG or MetaCyc, so a group may be only a fragment of its pathway.

reaction | equation | compartment | EC | gene rule | PMID
rxn00503_c0: (S)-1-pyrroline-5-carboxylate:NAD+ oxidoreductase | 2 H2O + NAD + 1-Pyrroline-5-carboxylate <=> NADH + L-Glutamate + H+ | cytosol | 1.5.1.12 | WD_RS00470 | -
rxn00555_c0: L-glutamine:D-fructose-6-phosphate isomerase (deaminating) | L-Glutamine + D-fructose-6-phosphate <=> L-Glutamate + D-Glucosamine phosphate | cytosol | 2.6.1.16 | WD_RS02385 | -
rxn00182_c0: L-Glutamate:NAD+ oxidoreductase (deaminating) | H2O + NAD + L-Glutamate <=> NADH + NH3 + 2-Oxoglutarate + H+ | cytosol | 1.4.1.2, 1.4.1.3, 1.4.1.4 | WD_RS00990 | -
rxn00260_c0: L-Aspartate:2-oxoglutarate aminotransferase | 2-Oxoglutarate + L-Aspartate <=> L-Glutamate + Oxaloacetate | cytosol | 2.6.1.1 | WD_RS04675 | -
rxn00187_c0: L-Glutamate:ammonia ligase (ADP-forming) | ATP + NH3 + L-Glutamate => ADP + Phosphate + L-Glutamine + H+ | cytosol | 6.3.1.2 | WD_RS05985 | -
rxn00085_c0: L-Glutamate:NADP+ oxidoreductase (transaminating) | NADP + 2 L-Glutamate <=> NADPH + 2-Oxoglutarate + L-Glutamine + H+ | cytosol | 1.4.1.13 | WD_RS04895 | -
rxn00416_c0: L-aspartate:L-glutamine amido-ligase (AMP-forming) | H2O + ATP + L-Aspartate + L-Glutamine => PPi + AMP + L-Glutamate + 2 H+ + L-Asparagine | cytosol | 6.3.5.4 | - | -
rxn00191_c0: L-Alanine:2-oxoglutarate aminotransferase | Pyruvate + L-Glutamate => 2-Oxoglutarate + L-Alanine | cytosol | 2.6.1.2 | - | -